# Carbon metabolism - Roseburia sp. 831b
KEGG pathway rose01200
Organism: Roseburia sp. 831b (Prokaryotes > Bacteria > Clostridia > Roseburia)
Derived from the reference map by orthology, which does not show that the pathway is active here.
Only part of this genome's gene assignments is listed here.
Class: Pathway map

[Reactions]
- Pyruvate => Phosphoenolpyruvate. ATP + Pyruvate + Orthophosphate <=> AMP + Phosphoenolpyruvate + Diphosphate (R00206, EC 2.7.9.1). Catalysed by pyruvate, orthophosphate dikinase: ppdK (BIV16_04035).
- 3-Phosphonooxypyruvate => O-Phospho-L-serine. O-Phospho-L-serine + 2-Oxoglutarate <=> 3-Phosphonooxypyruvate + L-Glutamate (R04173, EC 2.6.1.52). Catalysed by phosphoserine aminotransferase: serC (BIV16_03975).
- L-Serine => Ammonia + Pyruvate. L-Serine <=> Pyruvate + Ammonia (R00220, EC 4.3.1.19). Catalysed by threonine dehydratase: ilvA (BIV16_03435).
